Fructose and mannose metabolism in Parabacteroides merdae CL03T12C32
Subsystem of AGORA2 Parabacteroides merdae CL03T12C32, a genome-scale metabolic model of Parabacteroides merdae CL03T12C32, version 2.01. It holds 20 reactions and 47 genes.
Reactions are grouped by the subsystem they have in other AGORA2 strains.

1. ATP:erythritol 4-phosphotransferase (ETLPT)
   ATP + Erythritol <=> ADP + D-Erythritol 4-phosphate  (cytoplasm)
   Genes: WP_005644145.1 or HMPREF1060_RS06385

2. L-fucose isomerase (FCI), EC 5.3.1.25
   L-fucose <=> L-fuculose  (cytoplasm)
   Genes: WP_005645163.1

3. Hexokinase (D-Mannose:ATP) (HEX4), EC 2.7.1.1, 2.7.1.7
   ATP + D-Mannose => ADP + proton + D-Mannose 6-phosphate  (cytoplasm)

4. Mannose-6-Phosphate Isomerase (MAN6PI), EC 5.3.1.8
   D-Mannose 6-phosphate <=> D-Fructose 6-phosphate  (cytoplasm)
   Genes: DY317_RS03345 or WP_005642196.1 or HMPREF1060_RS00740 or HMPREF1060_RS00470

5. ADP:D-fructose-6-phosphate 1-phosphotransferase (ADP1P)
   ADP + D-Fructose 6-phosphate <=> AMP + D-Fructose 1,6-bisphosphate + proton  (cytoplasm)
   Genes: WP_005642568.1 or HMPREF1060_RS01700 or DY317_RS11120 or HMPREF1060_RS15605 or HMPREF1060_RS07915

6. Phosphomannomutase (PMANM), EC 5.4.2.8
   D-Mannose 1-phosphate <=> D-Mannose 6-phosphate  (cytoplasm)
   Genes: HMPREF1060_RS06295

7. mannose-1-phosphate guanylyltransferase (MAN1PT), EC 2.7.7.13
   GTP + proton + D-Mannose 1-phosphate => GDP-alpha-D-mannose(2-) + Diphosphate  (cytoplasm)
   Genes: DY317_RS11020 or WP_005644215.1 or DY317_RS11020 or WP_005644215.1

8. GDP-D-Mannose Dehydratase (GMAND), EC 4.2.1.47
   GDP-alpha-D-mannose(2-) => GDP-4-dehydro-6-deoxy-alpha-D-mannose(2-) + Water  (cytoplasm)
   Genes: WP_005644219.1 or WP_005647633.1 or HMPREF1060_RS17290 or HMPREF1060_RS06540

9. GDP-L-Fucose Synthase (GFUCS), EC 1.1.1.271
   GDP-4-dehydro-6-deoxy-alpha-D-mannose(2-) + proton + Nicotinamide adenine dinucleotide phosphate - reduced => GDP-L-fucose(2-) + Nicotinamide adenine dinucleotide phosphate  (cytoplasm)
   Genes: HMPREF1060_RS17295 or HMPREF1060_RS06535

10. Mannose-1-Phosphate Guanylyltransferase (GDP) (MAN1PT2), EC 2.7.7.22
   GDP + proton + D-Mannose 1-phosphate => GDP-alpha-D-mannose(2-) + hydrogenphosphate  (cytoplasm)
   Genes: HMPREF1060_RS08025 or HMPREF1060_RS06530 or HMPREF1060_RS06530 or HMPREF1060_RS08025

11. Alpha-galactosidase (EC 3.2.1.22) (MANA4)
   Water + mannotriose (beta-1,4) <=> D-Galactose + Melibiose  (cytoplasm)
   Genes: WP_005643231.1 or HMPREF1060_RS03670 or WP_005643301.1

12. L-rhamnose isomerase (RMI), EC 5.3.1.14
   L-Rhamnose <=> L-Rhamnulose  (cytoplasm)
   Genes: WP_005642922.1 or HMPREF1060_RS02730 or HMPREF1060_RS02730 or WP_005642922.1

13. rhamnulokinase (RMK), EC 2.7.1.5
   ATP + L-Rhamnulose => ADP + proton + L-Rhamnulose 1-phosphate  (cytoplasm)
   Genes: HMPREF1060_RS02725 or DY317_RS18385

14. Rhamnulose-1-phosphate aldolase (RMPA), EC 4.1.2.19
   L-Rhamnulose 1-phosphate <=> Dihydroxyacetone phosphate + (S)-lactaldehyde  (cytoplasm)
   Genes: rhaD or HMPREF1060_RS02740

15. D-Fructose 1-Phosphate D-Glyceraldehyde-3-Phosphate-Lyase (FBA2), EC 4.1.2.13
   D-Fructose 1-phosphate <=> Dihydroxyacetone phosphate + D-Glyceraldehyde  (cytoplasm)
   Genes: HMPREF1060_RS17850

16. Triokinase (TRIOK), EC 2.7.1.28
   ATP + D-Glyceraldehyde => ADP + Glyceraldehyde 3-phosphate + proton  (cytoplasm)
   Genes: WP_005642582.1 or HMPREF1060_RS01740

17. salicylaldehyde:NAD+ oxidoreductase (SCALDOR)
   Water + Nicotinamide adenine dinucleotide + Salicylaldehyde <=> 2 proton + Nicotinamide adenine dinucleotide - reduced + Salicylic acid, o-Hydroxybenzoic acid  (cytoplasm)
   Genes: WP_005644794.1 or HMPREF1060_RS08280

18. xylose isomerase (XYLI2), EC 5.3.1.5
   D-glucose <=> D-Fructose  (cytoplasm)
   Genes: WP_005647190.1 or HMPREF1060_RS16110 or DY317_RS14200 or WP_005646449.1 or WP_036657226.1 or WP_005642224.1 or HMPREF1060_RS00540 or WP_005642192.1 or HMPREF1060_RS00475

19. Hexokinase (D-Fructose:ATP) (HEX7), EC 2.7.1.1, 2.7.1.4
   ATP + D-Fructose => ADP + D-Fructose 6-phosphate + proton  (cytoplasm)

20. Ketohexokinase (KHK), EC 2.7.1.3
   ATP + D-Fructose => ADP + D-Fructose 1-phosphate + proton  (cytoplasm)
   Genes: WP_005643241.1

Genes: WP_005642568.1, HMPREF1060_RS01700, DY317_RS11120, HMPREF1060_RS15605, HMPREF1060_RS07915, WP_005644145.1, HMPREF1060_RS06385, HMPREF1060_RS17850, WP_005645163.1, HMPREF1060_RS17295, HMPREF1060_RS06535, WP_005644219.1, WP_005647633.1, HMPREF1060_RS17290, HMPREF1060_RS06540, WP_005643241.1, DY317_RS11020, WP_005644215.1, HMPREF1060_RS08025, HMPREF1060_RS06530, DY317_RS03345, WP_005642196.1, HMPREF1060_RS00740, HMPREF1060_RS00470, WP_005643231.1, HMPREF1060_RS03670, WP_005643301.1, HMPREF1060_RS06295, WP_005642922.1, HMPREF1060_RS02730, HMPREF1060_RS02725, DY317_RS18385, rhaD, HMPREF1060_RS02740, WP_005644794.1, HMPREF1060_RS08280, WP_005642582.1, HMPREF1060_RS01740, WP_005647190.1, HMPREF1060_RS16110, DY317_RS14200, WP_005646449.1, WP_036657226.1, WP_005642224.1, HMPREF1060_RS00540, WP_005642192.1, HMPREF1060_RS00475